Methylacidiphylum fumariolicum Pic - GEMv1.0.2 (asaldivar93/teaching_m_models): genome-scale metabolic model of an organism or community that the file does not name
File gf_ex3.xml in the GitHub repository asaldivar93/teaching_m_models.

The model has 727 reactions, 667 metabolites and 472 genes. Metabolites by compartment: cytosol 568, periplasm 56, extracellular 43.
The model file names no subsystems; reactions are grouped by the subsystem or pathway that their identifiers have in BiGG, VMH, KEGG or MetaCyc, so a group may be only a fragment of its pathway.

Subsystems (reactions, genes):
- Cofactor and Prosthetic Group Biosynthesis: 93, 65
- Cell Envelope Biosynthesis: 55, 20
- Nucleotide Salvage Pathway: 49, 28
- Reactions with no subsystem: 41, 36
- Exchange and demand reactions: 39, 0
- Transport, Outer Membrane Porin: 33, 0
- Transport: 25, 19
- Glycerophospholipid metabolism: 23, 10
- Purine and Pyrimidine Biosynthesis: 21, 23
- Alternate Carbon Metabolism: 21, 14
- Transport, Inner Membrane: 19, 5
- Inorganic Ion Transport and Metabolism: 18, 17
- Arginine and proline metabolism: 17, 18
- Glycolysis / Gluconeogenesis: 16, 16
- Tyrosine, Tryptophan, and Phenylalanine Metabolism: 15, 16
- Lipopolysaccharide Biosynthesis / Recycling: 13, 11
- Valine, leucine, and isoleucine metabolism: 12, 11
- Pentose phosphate pathway: 11, 13
- Histidine metabolism: 10, 9
- Oxidative Phosphorylation: 8, 35
- Folate Metabolism: 7, 7
- Methionine Metabolism: 7, 4
- Pyruvate metabolism: 7, 7
- Threonine and Lysine Metabolism: 7, 7
- Citric Acid Cycle: 6, 8
- Nitrogen metabolism: 6, 9
- Cysteine Metabolism: 6, 8
- Ubiquinone and other terpenoid-quinone biosynthesis: 5, 5
- Anaplerotic Reactions: 5, 6
- Glutamate metabolism: 5, 4
- Amino Acid Metabolism: 5, 5
- Glycine and Serine Metabolism: 5, 3
- Transport, Outer Membrane: 4, 1
- Membrane Lipid Metabolism: 4, 5
- Pyrimidine catabolism: 4, 2
- Cofactor and Prosthetic Group Metabolism: 4, 2
- Purine metabolism: 3, 3
- Amino acid metabolism: Lysine biosynthesis: 3, 3
- Glycine, serine and threonine metabolism: 3, 1
- Terpenoid backbone biosynthesis: 3, 4
- Fatty acid biosynthesis: 3, 2
- Alanine and Aspartate Metabolism: 3, 5
- Vitamins and Cofactor Biosynthesis: 3, 1
- Pyrimidine metabolism: 2, 2
- adenosylcobalamin biosynthesis II (aerobic): 2, 1
- Cofactor biosynthesis: Vitamin B6: 2, 2
- Glycogen and sucrose metabolism: 2, 0
- Inositol phosphate metabolism: 2, 1
- ROS Detoxification: 2, 2
- Aminosugars metabolism: 2, 0
- Methane metabolism: 2, 4
- Cofactor biosynthesis: Thiamine (B1): 2, 1
- Sulfur metabolism: 2, 2
- Murein Recycling: 2, 2
- Energy Metabolism: 2, 10
- Steroid biosynthesis: 2, 1
- TCA cycle: 2, 2
- Transport, periplasmatic: 2, 2
- Peptidoglycan biosynthesis: 2, 2
- Methylglyoxal Metabolism: 2, 2
- Amino acid metabolism: Proline and Arginine metabolism: 2, 2
- Intracellular demand: 2, 0
- Lysine biosynthesis: 1, 1
- tRNA charging: 1, 0
- Central Metabolism: 1, 2
- CoA Biosynthesis: 1, 2
- Energy Production and Conversion: 1, 1
- Glyoxylate Metabolism: 1, 3
- Nucleotides: 1, 2
- Phenylalanine, tyrosine and tryptophan biosynthesis: 1, 1
- Gluconeogenesis: 1, 3
- IMP Biosynthesis: 1, 1
- NAD/NADH phosphorylation and dephosphorylation: 1, 1
- Pyruvate Met: 1, 1
- formaldehyde assimilation I (serine pathway): 1, 0
- Carbon fixation: 1, 2
- Stilbene, coumarine and lignin biosynthesis: 1, 1
- Selenoamino acid metabolism: 1, 1
- Sterol Metabolism: 1, 1
- superpathway of ergosterol biosynthesis I: 1, 1
- Other Amino Acid Metabolism: 1, 1
- NAD Metabolism: 1, 1
- Nucleotide Metabolism: 1, 1
- Styrene degradation: 1, 1
- Pyruvate metabolism/TCA Reactions: 1, 1
- Sesquiterpenoid and triterpenoid biosynthesis: 1, 0
- Fructose and mannose metabolism: 1, 0
- Folate biosynthesis: 1, 1
- Butanoate metabolism: 1, 1
- 1 2 Propanediol Catabolism: 1, 1
- Peptidoglycan Metabolism: 1, 1
- Amino acid metabolism: Valine, Leucine and Isoleucine biosynthesis: 1, 1
- Valine, leucine and isoleucine biosynthesis: 1, 1
- Biosynthesis of steroids: 1, 1
- Nicotinate and nicotinamide metabolism: 1, 1
- Glycine, serine and threonine metabolism;Lysine biosynthesis: 1, 1
- Glutathione metabolism: 1, 1
- Calvin cycle/Pentose phosphate pathway: 1, 2
- Fatty Acid Metabolism: 1, 0
- Propanoate metabolism: 1, 6
- Valine, leucine and isoleucine degradation: 1, 4
- Porphyrin and chlorophyll metabolism: 1, 1
- Sulfite metabolism: 1, 2
- Glycerolipid metabolism: 1, 0

Biomass reaction BIOMASS_Mfumariolicum_Pic: 0.138969 L-arginine [cytosol] + 0.458322 L-glutamate [cytosol] + 0.330397 glycine [cytosol] + 0.0846699 L-histidine [cytosol] + 0.17026 L-isoleucine [cytosol] + 0.324875 L-alanine [cytosol] + 0.0156455 L-aspartate [cytosol] + 0.285301 L-leucine [cytosol] + 0.297265 L-lysine [cytosol] + 0.0837496 L-methionine [cytosol] + 0.194189 L-phenylalanine [cytosol] + 0.326715 L-proline [cytosol] + 0.222719 L-serine [cytosol] + 0.201551 L-threonine [cytosol] + 0.11412 L-tyrosine [cytosol] + 0.22732 L-valine [cytosol] + 0.0303707 L-cysteine [cytosol] + 0.109519 L-asparagine [cytosol] + 0.138049 L-glutamine [cytosol] + 0.0662634 L-tryptophan [cytosol] + 0.00920325 Copper [cytosol] + 0.0644228 Mg2+ [cytosol] + 0.00542992 Fe2+ [cytosol] + 0.000920325 Cobalt [cytosol] + 0.00920325 Calcium [cytosol] + 0.19695 Chloride [cytosol] + 0.161977 K+ [cytosol] + 0.0358927 Na+ [cytosol] + 0.000920325 Zn2+ [cytosol] + 0.00290639 molybdate [cytosol] + 0.00120356 Manganese [cytosol] + 0.00184065 GDP-alpha-D-mannose [cytosol] + 0.0239285 sucrose [cytosol] + 0.107678 Glycogen [cytosol] + 0.0487772 a nascent peptidoglycan with (L-alanyl-gamma-D-glutamyl-meso-2,6-diaminopimeloyl-D-alanyl-D-alanine) pentapeptide [cytosol] + 0.00184065 alpha-Kdo-(2->4)-alpha-Kdo-(2->6)-lipid IVA (E. coli) [cytosol] + 0.000202472 coenzyme A [cytosol] + 0.000202472 Flavin adenine dinucleotide oxidized [cytosol] + 0.000202472 FMN [cytosol] + 9.20325e-05 myo-inositol [cytosol] + 0.000205233 pyridoxal 5'-phosphate [cytosol] + 9.20325e-05 riboflavin [cytosol] + 0.000202472 S-adenosyl-L-methionine [cytosol] + 0.000205233 siroheme [cytosol] + 9.20325e-05 thiamine diphosphate [cytosol] + 0.000202472 ubiquinol(8) [periplasm] + 9.20325e-05 biotin [cytosol] + 9.20325e-05 menaquinol-8 [periplasm] + 0.000205233 5,10-methylenetetrahydrofolate mono-L-glutamate [cytosol] + 0.000205233 a tetrahydrofolate [cytosol] + 0.000202472 10-formyl-THF mono-L-glutamate [cytosol] + 0.000202472 protoheme [cytosol] + 0.000920325 NADPH [cytosol] + 0.834562 NAD+ [cytosol] + 0.00193268 dATP [cytosol] + 0.00184065 dCTP [cytosol] + 0.00184065 dGTP [cytosol] + 0.00193268 dTTP [cytosol] + 0.0422429 tetradecanoate [cytosol] + 0.124704 palmitate [cytosol] + 0.140442 stearate [cytosol] + 0.00552195 2-phospho-D-glycerate [cytosol] + 9.20325e-05 acetyl-CoA [cytosol] + 0.000920325 citrate [cytosol] + 0.000138049 D-gluconate 6-phosphate [cytosol] + 0.00184065 D-glucopyranose 6-phosphate [cytosol] + 0.000920325 beta-D-fructose 1,6-bisphosphate [cytosol] + 0.00276098 beta-D-fructofuranose 6-phosphate [cytosol] + 0.000920325 fumarate [cytosol] + 0.00276098 D-glyceraldehyde 3-phosphate [cytosol] + 0.0036813 (S)-malate [cytosol] + 0.00460163 phosphoenolpyruvate [cytosol] + 0.0266894 diphosphate [cytosol] + 0.0138049 pyruvate [cytosol] + 0.000920325 D-ribulose 5-phosphate [cytosol] + 0.00184065 succinate [cytosol] + 0.0246647 phosphatidylglycerol (dioctadecanoyl, n-C18:0) [cytosol] + 0.0219037 phosphatidylglycerol (dihexadecanoyl, n-C16:0) [cytosol] + 0.00745463 phosphatidylglycerol (ditetradecanoyl, n-C14:0) [cytosol] + 0.000837496 phosphatidylserine (dioctadecanoyl, n-C18:0) [cytosol] + 0.000743623 1,2-dipalmitoyl-phosphatidylserine [cytosol] + 0.000252169 phosphatidylserine (1,2-dimyristoyl) [cytosol] + 0.0359847 1,2-dioctadecanoyl-phosphatidyl-ethanolamine [cytosol] + 0.0319353 1,2-dipalmitoyl-phosphatidyl-ethanolamine [cytosol] + 0.0108598 1,2-dimyristoyl-phosphatidyl-ethanolamine [cytosol] + 0.0248488 cardiolipin C18:0 [cytosol] + 0.0219958 cardiolipin (tetrahexadecanoyl, n-C16:0) [cytosol] + 0.00745463 cardiolipin (tetratetradecanoyl, n-C14:0) [cytosol] + 10.906 ATP [cytosol] + 0.0432553 CTP [cytosol] + 0.0432553 GTP [cytosol] + 0.0460163 UTP [cytosol] + 0.0377333 tetrahymanol [cytosol] + 0.0073626 aminobacteriohopanetriol [cytosol] + 0.036813 squalene [cytosol] + 10.86 H2O [cytosol] => 10.6759 phosphate [cytosol] + 0.834562 NADH [cytosol] + 0.000920325 NADP+ [cytosol] + 10.0264 H+ [cytosol] + Biomass: total [cytosol] + 10.86 ADP [cytosol]